One subsystem of ecoli_k12 (kshitijtandon/fisabio-gapseq-workshop), a genome-scale metabolic model of an organism or community that the file does not name: 4 reactions and 1 gene.

reaction | equation | compartment | EC | gene rule | PMID
cis-1,2-dihydrobenzene-1,2-diol:NAD+ oxidoreductase | NAD + 3,4,6-Trichloro-cis-1,2-dihydroxycyclohexa-3,5-diene => H+ + NADH + 3,4,6-Trichlorocatechol | cytosol | 1.3.1.19 | NP_417036.1 | -
cis-1,2-dihydrobenzene-1,2-diol:NAD+ oxidoreductase | NAD + 3-Chloro-cis-1,2-dihydroxycyclohexa-3,5-diene <=> H+ + NADH + 3-Chlorocatechol | cytosol | 1.3.1.19 | NP_417036.1 | -
RXN-9854 | NAD + (1R,2S)-3,5-dichlorocyclohexa-3,5-diene-1,2-diol => H+ + NADH + 3,5-Dichlorocatechol | cytosol | 1.3.1.119 | NP_417036.1 | -
RXN-9879 | NAD + (1R,2S)-3,4-dichlorocyclohexa-3,5-diene-1,2-diol => H+ + NADH + 3,4-dichlorocatechol | cytosol | 1.3.1.119 | NP_417036.1 | -

Subsystem: 1,2-dichlorobenzene degradation